One subsystem of 2807624.3 (emmamglass/PATHGENN), a genome-scale metabolic model of Staphylococcus sp. SM9054: 40 reactions and 17 genes.
The model file names no subsystems; reactions are grouped by the subsystem or pathway that their identifiers have in BiGG, VMH, KEGG or MetaCyc, so a group may be only a fragment of its pathway.
Identifiers like orh:Ornrh_2321 are KEGG genes, often of other species, which seem to stand in for this genome's matching genes.

reaction | equation | compartment | EC | gene rule | PMID
(3R)-3-Hydroxypalmitoyl-[acyl-carrier-protein]:NADP+ oxidoreductase | R-3-hydroxypalmitoyl-acyl-carrierprotein- + NADP + 2 H+ ⇌ 3-oxohexadecanoyl-acp + NADPH | cytosol | 1.1.1.100, 2.3.1.85, 2.3.1.86 | orh:Ornrh_2321 or sac:SACOL1245 or sac:SACOL1299 or dte:Dester_1016 | -
3-oxoacyl-[acyl-carrier-protein] synthase | Myristoyl-ACP + Malonyl-acyl-carrierprotein- ⇌ CO2 + 3-oxohexadecanoyl-acp + ACP | cytosol | 2.3.1.179, 2.3.1.180, 2.3.1.41 | sam:MW0866 | -
3-oxo-hexanoyl-[acyl-carrier protein] synthase | Butyryl-ACP + Malonyl-acyl-carrierprotein- ⇌ CO2 + 3-Oxohexanoyl-[acp] + ACP | cytosol | 2.3.1.179, 2.3.1.180, 2.3.1.41 | sam:MW0866 | -
3-Hydroxyhexanoyl-[Acyl-Carrier Protein] Reductase | D-3-Hydroxyhexanoyl-[acp] + NADP ⇌ 3-Oxohexanoyl-[acp] + NADPH | cytosol | 1.1.1.100, 2.3.1.85, 2.3.1.86 | orh:Ornrh_2321 or sac:SACOL1245 or sac:SACOL1299 or dte:Dester_1016 | -
3-oxo-decanoyl-[acyl-carrier protein] synthase | Octanoyl-ACP + Malonyl-acyl-carrierprotein- ⇌ CO2 + 3-oxodecanoyl-acp + ACP | cytosol | 2.3.1.179, 2.3.1.180, 2.3.1.41 | sam:MW0866 | -
(3R)-3-Hydroxydecanoyl-[acyl-carrier-protein]:NADP+ oxidoreductase | (R)-3-Hydroxydecanoyl-[acyl-carrier protein] + NADP ⇌ 3-oxodecanoyl-acp + NADPH + H+ | cytosol | 1.1.1.100, 2.3.1.85, 2.3.1.86 | orh:Ornrh_2321 or sac:SACOL1245 or sac:SACOL1299 or dte:Dester_1016 | -
Beta-Ketoacyl-Acp Synthetase | Dodecanoyl-ACP + Malonyl-acyl-carrierprotein- ⇌ CO2 + 3-oxotetradecanoyl-acp + ACP | cytosol | 2.3.1.179, 2.3.1.180, 2.3.1.41 | sam:MW0866 | -
3-Oxo-Meristoyl-[Acyl-Carrier Protein] Reductase | HMA + NADP ⇌ 3-oxotetradecanoyl-acp + NADPH | cytosol | 1.1.1.100, 2.3.1.85, 2.3.1.86 | orh:Ornrh_2321 or sac:SACOL1245 or sac:SACOL1299 or dte:Dester_1016 | -
3-oxo-octanoyl-[acyl-carrier protein] synthase | Hexanoyl-ACP + H+ + Malonyl-acyl-carrierprotein- ⇌ CO2 + 3-oxooctanoyl-acp + ACP | cytosol | 2.3.1.179, 2.3.1.180, 2.3.1.41 | sam:MW0866 | -
(3R)-3-Hydroxyoctanoyl-[acyl-carrier-protein]:NADP+ oxidoreductase | (R)-3-Hydroxyoctanoyl-[acyl-carrier protein] + NADP ⇌ 3-oxooctanoyl-acp + NADPH + H+ | cytosol | 1.1.1.100, 2.3.1.85, 2.3.1.86 | orh:Ornrh_2321 or sac:SACOL1245 or sac:SACOL1299 or dte:Dester_1016 | -
Acetoacetyl-[Acyl-Carrier Protein] Synthase | Acetyl-ACP + Malonyl-acyl-carrierprotein- ⇌ CO2 + Acetoacetyl-ACP + ACP | cytosol | 2.3.1.179, 2.3.1.180, 2.3.1.41 | sam:MW0866 | -
(3R)-3-Hydroxybutanoyl-[acyl-carrier protein]:NADP+ oxidoreductase | (R)-3-Hydroxybutanoyl-[acyl-carrier protein] + NADP ⇌ Acetoacetyl-ACP + NADPH | cytosol | 1.1.1.100, 2.3.1.85, 2.3.1.86 | orh:Ornrh_2321 or sac:SACOL1245 or sac:SACOL1299 or dte:Dester_1016 | -
3-oxo-dodecanoyl-[acyl-carrier protein] synthase | Decanoyl-ACP + Malonyl-acyl-carrierprotein- ⇌ CO2 + 3-oxododecanoyl-acp + ACP | cytosol | 2.3.1.179, 2.3.1.180, 2.3.1.41 | sam:MW0866 | -
3-Oxo-Dodecanoyl-[Acyl-Carrier Protein] Reductase | D-3-Hydroxydodecanoyl-[acp] + NADP ⇌ 3-oxododecanoyl-acp + NADPH | cytosol | 1.1.1.100, 2.3.1.85, 2.3.1.86 | orh:Ornrh_2321 or sac:SACOL1245 or sac:SACOL1299 or dte:Dester_1016 | -
3-Oxoacyl-[Acyl-Carrier-Protein] Synthase Homolog | hexadecanoyl-acp + H+ + Malonyl-acyl-carrierprotein- ⇌ 3-Oxostearoyl-[acp] + CO2 + ACP | cytosol | 2.3.1.-, 2.3.1.179, 2.3.1.41 | sam:MW0866 | -
FabD | H+ + Malonyl-CoA + ACP ⇌ CoA + Malonyl-acyl-carrierprotein- | cytosol | 2.3.1.39, 2.3.1.85, 2.3.1.86 | sac:SACOL1244 | -
acetyl-CoA:[acyl-carrier-protein] S-acetyltransferase | Acetyl-CoA + ACP ⇌ CoA + Acetyl-ACP | cytosol | 2.3.1.179, 2.3.1.180, 2.3.1.38 | - | -
Acyl-Coenzyme A Ligase | Palmitate + ATP + CoA → Palmitoyl-CoA + PPi + AMP + H+ | cytosol | 6.2.1.3 | saun:SAKOR_00209 or saue:RSAU_000528 or bgm:CAL15_20670 | -
ACCOACr | ATP + Acetyl-CoA + H2CO3 → Malonyl-CoA + ADP + Phosphate + H+ | cytosol | 6.4.1.2 | sau:SA1522 or sau:SA1435 or sau:SA1357 or sam:MW1480 or sau:SA1523 or sau:SA1434 | -
C-acyltransferase(decarboxylating, oxoacyl- and enoyl-reducing) | NAD + Myristoyl-ACP ⇌ (2E)-Tetradecenoyl-[acp] + NADH + 2 H+ | cytosol | 1.3.1.9, 2.3.1.86 | sau:SA0869 | -
C-acyltransferase(decarboxylating, oxoacyl- and enoyl-reducing and | NADP + Myristoyl-ACP ⇌ NADPH + 2 H+ + (2E)-Tetradecenoyl-[acp] | cytosol | 1.3.1.10, 2.3.1.85 | sau:SA0869 | -
Fatty-Acid Synthase | HMA ⇌ H2O + (2E)-Tetradecenoyl-[acp] | cytosol | 2.3.1.85, 2.3.1.86, 4.2.1.59 | sau:SA1901 | -
Fatty-Acid Synthase | (R)-3-Hydroxyoctanoyl-[acyl-carrier protein] ⇌ H2O + (2E)-Octenoyl-[acp] | cytosol | 2.3.1.85, 2.3.1.86, 4.2.1.58 | sau:SA1901 | -
Enoyl-[Acyl-Carrier-Protein] Reductase (Nadph) (N-C8:0) | (2E)-Octenoyl-[acp] + NADPH + H+ ⇌ NADP + Octanoyl-ACP | cytosol | 1.3.1.10, 1.3.1.39, 2.3.1.85 | sau:SA0869 | -
Trans Oct-2-Enoyl-[Acp] Reductase | NAD + Octanoyl-ACP ⇌ NADH + H+ + (2E)-Octenoyl-[acp] | cytosol | 1.3.1.9, 2.3.1.86 | sau:SA0869 | -
Fatty-Acid Synthase | D-3-Hydroxyhexanoyl-[acp] ⇌ H2O + (2E)-Hexenoyl-[acp] | cytosol | 2.3.1.85, 2.3.1.86, 4.2.1.58 | sau:SA1901 | -
Enoyl-[Acyl-Carrier-Protein] Reductase (Nadph) (N-C6:0) | (2E)-Hexenoyl-[acp] + NADPH + H+ ⇌ NADP + Hexanoyl-ACP | cytosol | 1.3.1.10, 1.3.1.39, 2.3.1.85 | sau:SA0869 | -
Trans Hex-2-Enoyl-[Acp]-Reductase | NAD + Hexanoyl-ACP ⇌ NADH + H+ + (2E)-Hexenoyl-[acp] | cytosol | 1.3.1.9, 2.3.1.86 | sau:SA0869 | -
Fatty-Acid Synthase | (R)-3-Hydroxydecanoyl-[acyl-carrier protein] ⇌ H2O + H+ + (2E)-Decenoyl-[acp] | cytosol | 2.3.1.85, 2.3.1.86, 4.2.1.58 | sau:SA1901 | -
2enoyl-acp reductase (c10:0) | NAD + Decanoyl-ACP ⇌ (2E)-Decenoyl-[acp] + NADH + 2 H+ | cytosol | 1.3.1.9, 2.3.1.86 | sau:SA0869 | -
Enoyl-[Acyl-Carrier-Protein] Reductase (Nadph) (N-C10:0) | NADPH + 2 H+ + (2E)-Decenoyl-[acp] ⇌ NADP + Decanoyl-ACP | cytosol | 1.3.1.10, 2.3.1.85 | sau:SA0869 | -
Crotonoyl-[Acyl-Carrier-Protein] Hydratase | (R)-3-Hydroxybutanoyl-[acyl-carrier protein] ⇌ H2O + But-2-enoyl-[acyl-carrier protein] | cytosol | 4.2.1.58 | sau:SA1901 | -
2enoyl-acp reductase (c4:0) | NAD + Butyryl-ACP ⇌ But-2-enoyl-[acyl-carrier protein] + NADH + 2 H+ | cytosol | 1.3.1.9, 2.3.1.86 | sau:SA0869 | -
Enoyl-[Acyl-Carrier-Protein] Reductase (Nadph) (N-C4:0) | NADPH + 2 H+ + But-2-enoyl-[acyl-carrier protein] ⇌ NADP + Butyryl-ACP | cytosol | 1.3.1.10 | sau:SA0869 | -
Fatty-Acid Synthase | D-3-Hydroxydodecanoyl-[acp] ⇌ H2O + (2E)-Dodecenoyl-[acp] | cytosol | 2.3.1.85, 2.3.1.86, 4.2.1.58 | sau:SA1901 | -
Trans Dodec-2-Enoyl-[Acp] Reductase | NAD + Dodecanoyl-ACP ⇌ (2E)-Dodecenoyl-[acp] + NADH + 2 H+ | cytosol | 1.3.1.9, 2.3.1.86 | sau:SA0869 | -
Enoyl-[Acyl-Carrier-Protein] Reductase (Nadph) (N-C12:0) | NADPH + 2 H+ + (2E)-Dodecenoyl-[acp] ⇌ NADP + Dodecanoyl-ACP | cytosol | 1.3.1.10, 1.3.1.39, 2.3.1.85 | sau:SA0869 | -
Fatty-Acid Synthase | 2 H+ + R-3-hydroxypalmitoyl-acyl-carrierprotein- ⇌ H2O + (2E)-Hexadecenoyl-[acp] | cytosol | 2.3.1.85, 2.3.1.86, 4.2.1.61 | sau:SA1901 | -
Hexadecanoyl-[Acyl-Carrier Protein:Malonyl-Coa | (2E)-Hexadecenoyl-[acp] + NADPH + H+ ⇌ NADP + hexadecanoyl-acp | cytosol | 1.3.1.10, 2.3.1.85 | sau:SA0869 | -
2enoyl-acp reductase (c16:0) | NAD + hexadecanoyl-acp ⇌ NADH + H+ + (2E)-Hexadecenoyl-[acp] | cytosol | 1.3.1.9, 2.3.1.86 | sau:SA0869 | -

Subsystem: Fatty acid biosynthesis